Pathway: Glycine, serine and threonine metabolism - Rhodococcus sp. M8-35
KEGG pathway rhmz00260
Organism: Rhodococcus sp. M8-35 (Prokaryotes > Bacteria > Actinomycetota > Rhodococcus)
Genes are placed on KEGG's reference pathway by orthology. The organism may not use every step.
Only part of this genome's gene assignments is listed here.
Class: Metabolism > Amino acid metabolism

Serine biosynthesis, glycerate-3P => serine (module M00020, partly present):
Step 1: 3-Phospho-D-glycerate <=> 3-Phosphonooxypyruvate. Reaction R01513.
Step 2: 3-Phosphonooxypyruvate <=> O-Phospho-L-serine. O-Phospho-L-serine + 2-Oxoglutarate <=> 3-Phosphonooxypyruvate + L-Glutamate (R04173, EC 2.6.1.52). Catalysed by phosphoserine aminotransferase: serC (QWU03_24395).
Step 3: O-Phospho-L-serine => L-Serine. O-Phospho-L-serine + H2O <=> L-Serine + Orthophosphate (R00582, EC 3.1.3.3). Catalysed by phosphoserine phosphatase: serB (QWU03_06945).

Glycine cleavage system (module M00621, partly present):
Step 1: Glycine + Lipoylprotein => [Protein]-S8-aminomethyldihydrolipoyllysine + CO2. Reaction R03425.
Step 2: [Protein]-S8-aminomethyldihydrolipoyllysine + Tetrahydrofolate <=> Dihydrolipoylprotein + 5,10-Methylenetetrahydrofolate + Ammonia (R04125, EC 2.1.2.10). Catalysed by glycine cleavage system T protein (aminomethyltransferase): gcvT (QWU03_05970).
Step 3: Dihydrolipoylprotein => Lipoylprotein. Dihydrolipoylprotein + NAD+ <=> Lipoylprotein + NADH + H+ (R03815, EC 1.8.1.4). Catalysed by dihydrolipoyl dehydrogenase: lpdA (QWU03_10280), lpdA (QWU03_12930).
Step 4: From the substrate of step 2: Glycine + Tetrahydrofolate => Ammonia + 5,10-Methylenetetrahydrofolate. Glycine + Tetrahydrofolate + NAD+ <=> 5,10-Methylenetetrahydrofolate + Ammonia + CO2 + NADH + H+ (R01221, EC 1.4.1.27). Catalysed by dihydrolipoyl dehydrogenase: lpdA; glycine cleavage system T protein (aminomethyltransferase): gcvT.

Further reactions:
- L-Aspartate 4-semialdehyde => L-2,4-Diaminobutanoate. L-Glutamate + L-Aspartate 4-semialdehyde <=> 2-Oxoglutarate + L-2,4-Diaminobutanoate (R06977, EC 2.6.1.76). Catalysed by diaminobutyrate-2-oxoglutarate transaminase: ectB (QWU03_01475).
- O-Phospho-L-homoserine => L-Threonine. O-Phospho-L-homoserine + H2O <=> L-Threonine + Orthophosphate (R01466, EC 4.2.3.1). Catalysed by threonine synthase: thrC (QWU03_28715).
- L-Serine => Pyruvate. L-Serine <=> Pyruvate + Ammonia (R00220, EC 4.3.1.19). Catalysed by threonine dehydratase: ilvA (QWU03_05580).
- L-Threonine => 2-Oxobutanoate. L-Threonine <=> 2-Oxobutanoate + Ammonia (R00996, EC 4.3.1.19). Catalysed by threonine dehydratase: ilvA.
